SRR22360819_bin.13 (ParkinsonLab/Chicken_microbiome): methylaspartate cycle
Organism: an organism or community that the file does not name
8 reactions and 2 genes.

reaction | equation | compartment | EC | gene rule | PMID
rxn00198_c0: Isocitrate:NADP+ oxidoreductase (decarboxylating) | NADP + Isocitrate → CO2 + NADPH + 2-Oxoglutarate | cytosol | 1.1.1.42 | k141_52209_8913_10106 | -
rxn00256_c0: acetyl-CoA:oxaloacetate C-acetyltransferase (thioester-hydrolysing) | H2O + Acetyl-CoA + Oxaloacetate → H+ + CoA + Citrate | cytosol | 2.3.3.3, 2.3.3.16, 2.3.3.1, 4.1.3.7 | k141_174212_24753_23407 | -
rxn01387_c0: Isocitrate:NADP+ oxidoreductase (decarboxylating) | NADP + Isocitrate ⇌ H+ + NADPH + Oxalosuccinate | cytosol | 1.1.1.42 | k141_52209_8913_10106 | -
rxn00199_c0: oxalosuccinate carboxy-lyase (2-oxoglutarate-forming) | H+ + Oxalosuccinate → CO2 + 2-Oxoglutarate | cytosol | 1.1.1.42 | k141_52209_8913_10106 | -
rxn15278_c0: Isocitrate:NADP+ oxidoreductase | NADP + D-threo-Isocitric acid ⇌ H+ + NADPH + Oxalosuccinate | cytosol | 1.1.1.42 | k141_52209_8913_10106 | -
rxn15279_c0: Isocitrate:NADP+ oxidoreductase | NADP + D-erythro-Isocitric acid ⇌ H+ + NADPH + Oxalosuccinate | cytosol | 1.1.1.42 | k141_52209_8913_10106 | -
rxn15022_c0: Isocitrate:NADP+ oxidoreductase (decarboxylating) | NADP + D-threo-Isocitric acid → CO2 + NADPH + 2-Oxoglutarate | cytosol | 1.1.1.42 | k141_52209_8913_10106 | -
rxn15023_c0: Isocitrate:NADP+ oxidoreductase (decarboxylating) | NADP + D-erythro-Isocitric acid → CO2 + NADPH + 2-Oxoglutarate | cytosol | 1.1.1.42 | k141_52209_8913_10106 | -

Genes: k141_52209_8913_10106, k141_174212_24753_23407